One subsystem of Path2Models BMID000000141936, a genome-scale metabolic model of Propionibacterium acnes TypeIA2 P.acn33: 16 reactions and 11 genes.
The model assigns no subsystems; reactions are grouped by the KEGG pathway of their KEGG reaction, so a group may be only a fragment of its pathway. Arrows are two-way because the pipeline did not curate directions.

- H(+) + pyridoxamine 5'-phosphate(1-) + ADP <-> ATP + pyridoxaminium(1+) in the intracellular. ATP:pyridoxal 5'-phosphotransferase (EC 2.7.1.35), encoded by TIA2EST2_06005 or TIA2EST2_08335 or MetaCyc_GJX4_1192_MONOMER. KEGG R02493.
- H2O + pyridoxamine 5'-phosphate(1-) <-> pyridoxaminium(1+) + phosphate in the intracellular. pyridoxamine-5'-phosphate phosphohydrolase (EC 3.1.3.74), encoded by TIA2EST2_06005 or TIA2EST2_08335. KEGG R02494.
- H(+) + pyridoxine 5'-phosphate(2-) + ADP <-> ATP + pyridoxine in the intracellular. ATP:pyridoxine 5'-phosphotransferase (EC 2.7.1.-, 2.7.1.35), encoded by TIA2EST2_06005 or TIA2EST2_08335. KEGG R01909.
- H2O + pyridoxine 5'-phosphate(2-) <-> pyridoxine + phosphate in the intracellular. pyridoxine-5'-phosphate phosphohydrolase (EC 3.1.3.74), encoded by TIA2EST2_06005 or TIA2EST2_08335. KEGG R01911.
- 2 H(+) + (2S)-2-amino-3-oxo-4-(phosphonatooxy)butanoate <-> 3-ammonio-2-oxopropyl phosphate(1-) + CO(2) in the intracellular. R07406 (EC 1.1.1.262), no gene assigned. KEGG R07406.
- H(+) + 2 H2O + pyridoxine 5'-phosphate(2-) + phosphate <-> 3-ammonio-2-oxopropyl phosphate(1-) + 1-deoxy-D-xylulose 5-phosphate(2-) in the intracellular. pyridoxine 5'-phosphate synthase (EC 2.6.99.2), no gene assigned. KEGG R05838.
- dioxygen + pyridoxine 5'-phosphate(2-) <-> pyridoxal 5'-phosphate + hydrogen peroxide in the intracellular. Pyridoxine 5-phosphate:oxygen oxidoreductase (EC 1.4.3.5), encoded by MetaCyc_GJX4_1450_MONOMER. KEGG R00278.
- H(+) + pyridoxal 5'-phosphate + 3 H2O + L-glutamate + phosphate <-> D-ribulose 5-phosphate(2-) + L-glutamine zwitterion + D-glyceraldehyde 3-phosphate in the intracellular. Pyridoxal 5-phosphate synthase (EC 4.3.3.6), encoded by TIA2EST2_04725 or TIA2EST2_04720. KEGG R07456.
- H(+) + pyridoxal 5'-phosphate + ADP <-> ATP + pyridoxal in the intracellular. ATP:pyridoxal 5'-phosphotransferase (EC 2.7.1.35), encoded by TIA2EST2_06005 or TIA2EST2_08335. KEGG R00174.
- pyridoxal + phosphate <-> pyridoxal 5'-phosphate + H2O in the intracellular. pyridoxal-5'-phosphate phosphohydrolase (EC 3.1.3.74), encoded by TIA2EST2_06005 or TIA2EST2_08335. KEGG R00173.
- H2O + pyridoxamine 5'-phosphate(1-) + dioxygen <-> NH4(+) + pyridoxal 5'-phosphate + hydrogen peroxide in the intracellular. Pyridoxamine-5'-phosphate:oxygen oxidoreductase (deaminating) (EC 1.4.3.5), encoded by MetaCyc_GJX4_1450_MONOMER. KEGG R00277.
- H2O + 4-(phosphonooxy)-L-threonine <-> 4-hydroxy-L-threonine + phosphate in the intracellular. O-Phospho-4-hydroxy-L-threonine phospho-lyase (adding water) (EC 4.2.3.1), encoded by TIA2EST2_06160. KEGG R05086.
- 2-oxoglutarate + 4-(phosphonooxy)-L-threonine <-> (R)-3-hydroxy-2-oxo-4-(phosphonatoooxy)butanoate + L-glutamate in the intracellular. O-Phospho-4-hydroxy-L-threonine:2-oxoglutarate aminotransferase (EC 2.6.1.52), encoded by TIA2EST2_02325 or MetaCyc_GJX4_456_MONOMER. KEGG R05085.
- H(+) + NADH(2-) + (R)-3-hydroxy-2-oxo-4-(phosphonatoooxy)butanoate <-> 4-O-phosphonato-D-erythronate(3-) + NAD(+) in the intracellular. 4-phospho-D-erythronate:NAD+ 2-oxidoreductase (EC 1.1.1.290), encoded by MetaCyc_GJX4_2186_MONOMER. KEGG R04210.
- H2O + D-erythrose 4-phosphate(2-) + NAD(+) <-> 2 H(+) + NADH(2-) + 4-O-phosphonato-D-erythronate(3-) in the intracellular. D-erythrose 4-phosphate:NAD+ oxidoreductase (EC 1.2.1.72), encoded by MetaCyc_GJX4_796_MONOMER. KEGG R01825.
- 2 H(+) + NADH(2-) + (2S)-2-amino-3-oxo-4-(phosphonatooxy)butanoate <-> 4-(phosphonooxy)-L-threonine + NAD(+) in the intracellular. NAD-dependent threonine 4-phosphate dehydrogenase (EC 1.1.1.262), no gene assigned. KEGG R05681.

Subsystem: Vitamin B6 metabolism